One subsystem of PC (cumbof/muODE), a genome-scale metabolic model of an organism or community that the file does not name: 7 reactions and 4 genes.

- ATP + L-Aspartate ⇌ ADP + 4-Phospho-L-aspartate in the cytosol. ATP:L-aspartate 4-phosphotransferase (EC 2.7.2.4), encoded by CP102288_1_1244 or CP102288_1_995.
- Phosphate + NADP + L-Aspartate4-semialdehyde ⇌ H+ + NADPH + 4-Phospho-L-aspartate in the cytosol. L-Aspartate-4-semialdehyde:NADP+ oxidoreductase (phosphorylating) (EC 1.2.1.11), encoded by CP102288_1_1743.
- H+ + NADH + L-Aspartate4-semialdehyde → NAD + L-Homoserine in the cytosol. L-Homoserine:NAD+ oxidoreductase (EC 1.1.1.3), encoded by CP102288_1_1244.
- ATP + L-Homoserine → H+ + ADP + O-Phospho-L-homoserine in the cytosol. ATP:L-homoserine O-phosphotransferase (EC 2.7.1.39), no gene assigned.
- H2O + O-Phospho-L-homoserine ⇌ Phosphate + L-Threonine in the cytosol. O-phospho-L-homoserine phosphate-lyase (adding water;L-threonine-forming) (EC 4.2.3.1), encoded by CP102288_1_1246.
- H+ + NADPH + L-Aspartate4-semialdehyde → NADP + L-Homoserine in the cytosol. L-Homoserine:NADP+ oxidoreductase (EC 1.1.1.3), encoded by CP102288_1_1244.
- H2O + 4-(Phosphonooxy)-threonine ⇌ Phosphate + 4-Hydroxy-L-threonine in the cytosol. O-Phospho-4-hydroxy-L-threonine phospho-lyase (adding water) (EC 4.2.3.1), encoded by CP102288_1_1246.

Subsystem: THRBIOSYN-GS